One subsystem of blankName (QuantitativeBiology/ai-hackathon-humangem), a genome-scale metabolic model of Homo sapiens: 4157 reactions and 563 genes (part 20 of 21).

- Ca2+ [cytosol] + K+ [cytosol] + 4 Na+ [extracellular] => Ca2+ [extracellular] + K+ [extracellular] + 4 Na+ [cytosol]. MAR07631, encoded by SLC24A1 or SLC24A4 or SLC24A2 or SLC24A3 or SLC24A5. Rhea 69967; MetaNetX MNXR101920.
- Ca2+ [cytosol] + 4 Na+ [extracellular] + NH3 [cytosol] => Ca2+ [extracellular] + 4 Na+ [cytosol] + NH3 [extracellular]. MAR07632, encoded by SLC24A1 or SLC24A2. MetaNetX MNXR101921.
- ATP [cytosol] + Ca2+ [cytosol] + H2O [cytosol] => ADP [cytosol] + Ca2+ [extracellular] + H+ [extracellular] + Pi [cytosol]. Ca ATPase (EC 3.6.3.6), encoded by ATP2B4 or ATP2B3 or ATP2B1 or ATP2B2. PMID 7876199, 8396145. MetaNetX MNXR96438.
- guanidine [cytosol] <=> guanidine [extracellular]. MAR09581, encoded by SLC22A3 or SLC22A1.
- guanidine [extracellular] + H+ [extracellular] => guanidine [cytosol] + H+ [cytosol]. MAR09582, encoded by SLC47A1 or SLC47A2.
- metformin [cytosol] <=> metformin [extracellular]. MAR09583, encoded by SLC22A2 or SLC22A1.
- H+ [extracellular] + metformin [extracellular] => H+ [cytosol] + metformin [cytosol]. MAR09584, encoded by SLC47A1 or SLC47A2.
- cholesterol [cytosol] <=> cholesterol [extracellular]. MAR00018, encoded by NPC1L1. Rhea 39750, 39747; MetaNetX MNXR96700.
- glycerol [cytosol] <=> glycerol [extracellular]. MAR00444, encoded by AQP7 or AQP3. PMID 9124577. Rhea 29678, 29675; MetaNetX MNXR100343.
- glycerol [extracellular] + H2O [extracellular] <=> glycerol [cytosol] + H2O [cytosol]. Water And Glycerol Transport by Aqp, encoded by AQP9 or AQP10 or AQP7 or AQP3.
- glycerol [cytosol] <=> glycerol [mitochondria]. MAR00446, no gene assigned. PMID 9124577. Rhea 29678, 29675; MetaNetX MNXR100343.
- ATP [cytosol] + H2O [cytosol] + PE-LD pool [cytosol] => ADP [cytosol] + H+ [cytosol] + PE-LD pool [extracellular] + Pi [cytosol]. MAR00469, no gene assigned. PMID 12663868, 16622704, 17404808.
- ATP [cytosol] + H2O [cytosol] + PE-LD pool [extracellular] => ADP [cytosol] + H+ [cytosol] + PE-LD pool [cytosol] + Pi [cytosol]. Phosphatidylethanolamine Flippase (EC 3.6.3.1), encoded by ABCB4 or ATP8A1 or ATP10A. PMID 10198212, 10856717, 11353404. MetaNetX MNXR102477.
- PE-LD pool [cytosol] <=> PE-LD pool [mitochondria]. MAR08528, no gene assigned. MetaNetX MNXR102505.
- PE-LD pool [cytosol] <=> PE-LD pool [Golgi apparatus]. MAR08527, no gene assigned. MetaNetX MNXR102505.
- ATP [cytosol] + H2O [cytosol] + PE-LD pool [cytosol] => ADP [cytosol] + H+ [cytosol] + PE-LD pool [mitochondria] + Pi [cytosol]. Phosphatidylethanolamine Flippase (EC 3.6.3.1), encoded by ATP8A1 or ATP10A. PMID 10198212, 10856717, 11353404. MetaNetX MNXR102479.
- PE-LD pool [extracellular] <=> PE-LD pool [cytosol]. Phosphatidylethanolamine Transport (EC 2.3.1.12), no gene assigned. PMID 11591435, 12814641, 15599942, 1679347, 7487879, 8188243. MetaNetX MNXR102505.
- leukotriene E4 [cytosol] <=> leukotriene E4 [extracellular]. MAR01086, encoded by SLC22A10. PMID 12883891, 12856180, 11023036, 1554704, 18021224, 4553030, 793184, 8725559, 8781017, 12739169.
- ATP [endoplasmic reticulum] + cholesterol [endoplasmic reticulum] + H2O [endoplasmic reticulum] => ADP [endoplasmic reticulum] + cholesterol [cytosol] + H+ [endoplasmic reticulum] + Pi [endoplasmic reticulum]. MAR01910, no gene assigned. PMID 15209530. Rhea 39052, 39051; MetaNetX MNXR96713.
- ATP [cytosol] + cholesterol [cytosol] + H2O [cytosol] => ADP [cytosol] + cholesterol [extracellular] + H+ [cytosol] + Pi [cytosol]. MAR01911, encoded by (ABCG5 and ABCG8) or ABCA1 or ABCG1. PMID 12663868, 16622704, 17404808. Rhea 39052, 39051; MetaNetX MNXR96713.
- cholesterol + PAPS => cholesterol-sulfate + H+ + PAP in the cytosol. 3'-phosphoadenylyl-sulfate:cholesterol sulfotransferase (EC 2.8.2.2), encoded by SULT2B1 or SULT1A3. KEGG R08977; MetaNetX MNXR112464.
- cholesterol-sulfate [cytosol] <=> cholesterol-sulfate [endoplasmic reticulum]. MAR07949, no gene assigned.
- cholesterol-sulfate [cytosol] => cholesterol-sulfate [extracellular]. Transport of Cholesterol Sulfate, Extracellular Space, within Lipoproteins, no gene assigned. PMID 10998465.
- cholesterol [cytosol] <=> cholesterol [mitochondria]. MAR01915, no gene assigned. Rhea 39750, 39747.
- cholesterol [lysosome] <=> cholesterol [mitochondria]. MAR05046, encoded by STARD3. Rhea 39750, 39747; MetaNetX MNXR96700.
- cholesterol [endoplasmic reticulum] <=> cholesterol [mitochondria]. Cholesterol Intracellular Transport, no gene assigned. PMID 12370263, 12770731. Rhea 39750, 39747; MetaNetX MNXR96700.
- cholesterol [cytosol] <=> cholesterol [lysosome]. MAR01917, encoded by HDLBP or NPC1. Rhea 39750, 39747; MetaNetX MNXR96700.
- cholesterol [lysosome] <=> cholesterol [endoplasmic reticulum]. MAR05045, no gene assigned. Rhea 39750, 39747.
- cholesterol [cytosol] <=> cholesterol [endoplasmic reticulum]. MAR01530, no gene assigned. Rhea 39750, 39747.
- ATP [endoplasmic reticulum] + cholesterol [endoplasmic reticulum] + H2O [endoplasmic reticulum] => ADP [endoplasmic reticulum] + cholesterol [extracellular] + H+ [endoplasmic reticulum] + Pi [endoplasmic reticulum]. ATP-Binding Cassette (ABC) Tcdb:3.A.1.204.5, encoded by ABCG5 and ABCG8. PMID 15209530. Rhea 39052, 39051; MetaNetX MNXR96713.
- cholesterol [cytosol] <=> cholesterol [Golgi apparatus]. MAR01916, encoded by HDLBP or NPC1. Rhea 39750, 39747.
- ATP [cytosol] + cholesterol [Golgi apparatus] + H2O [cytosol] => ADP [cytosol] + cholesterol [cytosol] + H+ [cytosol] + Pi [cytosol]. MAR08661, encoded by ABCA1. Rhea 39052, 39051; MetaNetX MNXR96717.
- fructose [cytosol] <=> fructose [extracellular]. MAR04321, encoded by SLC2A9 or SLC2A11 or SLC2A8 or SLC2A5 or SLC2A2 or SLC2A7. PMID 12750891. MetaNetX MNXR99663.
- fructose [extracellular] + Na+ [extracellular] => fructose [cytosol] + Na+ [cytosol]. MAR08872, encoded by SLC5A9. MetaNetX MNXR99667.
- inositol [cytosol] <=> inositol [extracellular]. MAR04861, encoded by SLC2A13. PMID 10785372, 1313850, 1992775, 3085711, 7822436, 8240303. Rhea 60367, 60364; MetaNetX MNXR100841.
- inositol [extracellular] + Na+ [extracellular] => inositol [cytosol] + Na+ [cytosol]. MAR08911, encoded by SLC5A3. MetaNetX MNXR100840.
- inositol [cytosol] => inositol [endoplasmic reticulum]. MAR04860, no gene assigned. PMID 10785372, 1313850, 1992775, 3085711, 7822436, 8240303. MetaNetX MNXR100848.
- inositol [extracellular] + 2 Na+ [extracellular] => inositol [cytosol] + 2 Na+ [cytosol]. MAR08912, encoded by SLC5A11 or SLC5A3. MetaNetX MNXR100847.
- H+ [extracellular] + inositol [extracellular] => H+ [cytosol] + inositol [cytosol]. MAR09611, encoded by SLC2A13.
- ribose [cytosol] <=> ribose [extracellular]. MAR04958, no gene assigned. PMID 15234337. MetaNetX MNXR104036.
- H+ [extracellular] + ribose [extracellular] => H+ [cytosol] + ribose [cytosol]. Ribose Transport in via Proton Symporter, no gene assigned. PMID 15234337. MetaNetX MNXR104037.
- Na+ [extracellular] + thymidine [extracellular] => Na+ [cytosol] + thymidine [cytosol]. MAR04983, encoded by SLC28A1. PMID 12856181, 10772724. MetaNetX MNXR104819.
- thymidine [cytosol] <=> thymidine [extracellular]. MAR05034, encoded by SLC29A1 or SLC29A2. PMID 12838422, 12006583, 14747464, 16595656, 17187757, 17279066, 7479738. MetaNetX MNXR104821.
- 2 Na+ [extracellular] + thymidine [extracellular] => 2 Na+ [cytosol] + thymidine [cytosol]. MAR06356, encoded by SLC28A3. PMID 12856181. MetaNetX MNXR104820.
- thymidine [cytosol] <=> thymidine [mitochondria]. MAR05033, encoded by SLC29A1. PMID 12838422, 12006583, 14747464, 16595656, 17187757, 17279066, 7479738. MetaNetX MNXR104821.
- thymidine [cytosol] <=> thymidine [lysosome]. MAR07726, encoded by SLC29A3. MetaNetX MNXR104821.
- H+ [extracellular] + thymidine [extracellular] <=> H+ [cytosol] + thymidine [cytosol]. Thymidine Transport in via Proton Symport Reversible, encoded by SLC28A3. Rhea 29958, 29955; MetaNetX MNXR104818.
- nicotinate [cytosol] <=> nicotinate [extracellular]. MAR04989, no gene assigned. PMID 17928533. MetaNetX MNXR101808.
- H+ [extracellular] + nicotinate [extracellular] => H+ [cytosol] + nicotinate [cytosol]. Transport of Nicotinate, encoded by SLC22A13. PMID 18411268, 15728713. MetaNetX MNXR101858.
- Na+ [extracellular] + nicotinate [extracellular] <=> Na+ [cytosol] + nicotinate [cytosol]. Nicotinate Transport by Smct1, encoded by SLC5A8.
- creatine [cytosol] <=> creatine [extracellular]. MAR04992, encoded by SLC6A8. PMID 11165387, 12110547, 12145274, 15918910, 3896131, 9386672. MetaNetX MNXR96886.
- creatine [extracellular] + 2 Na+ [extracellular] => creatine [cytosol] + 2 Na+ [cytosol]. MAR08429, encoded by SLC6A8. MetaNetX MNXR96886.
- creatine [cytosol] => creatine [mitochondria]. MAR08428, no gene assigned. MetaNetX MNXR96892.
- histamine [cytosol] <=> histamine [extracellular]. MAR04999, encoded by SLC22A2 or SLC22A3 or SLC22A1. PMID 12883891. MetaNetX MNXR100641.
- histamine + SAM => H+ + SAH + N-methylhistamine in the extracellular. S-Adenosyl-L-Methionine:Histamine N-Tele-Methyltransferase, Extracellular, encoded by HNMT. PMID 12358773.
- cytidine [cytosol] <=> cytidine [extracellular]. MAR05003, encoded by SLC29A1 or SLC29A2. PMID 12838422, 12006583, 14747464, 16595656, 17187757, 17279066, 7479738. MetaNetX MNXR97043.
- cytidine [extracellular] + Na+ [extracellular] => cytidine [cytosol] + Na+ [cytosol]. MAR05038, encoded by SLC28A1. PMID 12856181, 10772724. MetaNetX MNXR97045.
- cytidine [cytosol] <=> cytidine [mitochondria]. MAR07723, encoded by SLC29A1. MetaNetX MNXR97043.
- cytidine [cytosol] <=> cytidine [nucleus]. MAR08447, no gene assigned. MetaNetX MNXR97047.
- cytidine [cytosol] <=> cytidine [lysosome]. MAR07722, encoded by SLC29A3. MetaNetX MNXR97043.
- cytidine [extracellular] + H+ [extracellular] <=> cytidine [cytosol] + H+ [cytosol]. Cytidine Transport in via Proton Symport, Reversible, encoded by SLC28A3. Rhea 29986, 29983; MetaNetX MNXR97044.
- cytidine [extracellular] + 2 Na+ [extracellular] => cytidine [cytosol] + 2 Na+ [cytosol]. MAR06361, encoded by SLC28A3. PMID 12856181. MetaNetX MNXR97046.
- deoxyuridine [cytosol] <=> deoxyuridine [extracellular]. MAR05008, encoded by SLC29A1 or SLC29A2. PMID 12838422, 12006583, 14747464, 16595656, 17187757, 17279066, 7479738. MetaNetX MNXR97819.
- deoxyuridine [extracellular] + Na+ [extracellular] => deoxyuridine [cytosol] + Na+ [cytosol]. MAR06352, encoded by SLC28A2 or SLC28A1 or SLC28A3. PMID 12856181, 10772724. MetaNetX MNXR106295.
- deoxyuridine [cytosol] <=> deoxyuridine [nucleus]. MAR08868, no gene assigned. MetaNetX MNXR97822.
- deoxyuridine [extracellular] + 2 Na+ [extracellular] => deoxyuridine [cytosol] + 2 Na+ [cytosol]. MAR06362, encoded by SLC28A3. PMID 12856181.
- spermine [cytosol] <=> spermine [extracellular]. MAR05013, encoded by SLC22A1. PMID 1526979.
- H+ [cytosol] + spermine [extracellular] <=> H+ [extracellular] + spermine [cytosol]. Spermine Transport via Proton Antiport, no gene assigned. PMID 21749716. MetaNetX MNXR104501.
- spermine [cytosol] <=> spermine [peroxisome]. MAR06928, no gene assigned.
- ascorbate [extracellular] + Na+ [extracellular] => ascorbate [cytosol] + Na+ [cytosol]. MAR05021, encoded by SLC23A2 or SLC23A1. PMID 14977409. MetaNetX MNXR96049.
- ascorbate [cytosol] <=> ascorbate [extracellular]. MAR08618, no gene assigned. MetaNetX MNXR96048.
- ascorbate [extracellular] + 2 Na+ [extracellular] => ascorbate [cytosol] + 2 Na+ [cytosol]. MAR06275, encoded by SLC23A2 or SLC23A1. PMID 12845532. MetaNetX MNXR96050.
- ascorbate [extracellular] + ATP [cytosol] + H2O [cytosol] + 2 Na+ [extracellular] => ADP [cytosol] + ascorbate [cytosol] + H+ [cytosol] + 2 Na+ [cytosol] + Pi [cytosol]. Transport of L-Ascorbate by Svct1 Or Svct2 Transporter, encoded by SLC23A2 or SLC23A1. PMID 18094143, 11396616, 17222174. MetaNetX MNXR96046. https://doi.org/10.1258/000456306775141713 chapter 19, page 395-398
- uridine [cytosol] <=> uridine [extracellular]. MAR05035, encoded by SLC29A1 or SLC29A2. PMID 12838422, 12006583, 14747464, 16595656, 17187757, 17279066, 7479738. MetaNetX MNXR105165.
- Na+ [extracellular] + uridine [extracellular] => Na+ [cytosol] + uridine [cytosol]. MAR06351, encoded by SLC28A2 or SLC28A1. PMID 12856181, 10772724. MetaNetX MNXR105167.
- uridine [cytosol] <=> uridine [mitochondria]. MAR07719, encoded by SLC29A1. MetaNetX MNXR105165.
- uridine [cytosol] <=> uridine [nucleus]. MAR08862, no gene assigned. MetaNetX MNXR105165.
- uridine [cytosol] <=> uridine [lysosome]. MAR07718, encoded by SLC29A3. MetaNetX MNXR105165.
- H+ [extracellular] + uridine [extracellular] <=> H+ [cytosol] + uridine [cytosol]. Uridine Transport in via Proton Symport Reversible, encoded by SLC28A3. Rhea 29954, 29951; MetaNetX MNXR105166.
- 2 Na+ [extracellular] + uridine [extracellular] => 2 Na+ [cytosol] + uridine [cytosol]. MAR06358, encoded by SLC28A3. PMID 12856181. MetaNetX MNXR105168.
- deoxyadenosine [extracellular] + Na+ [extracellular] => deoxyadenosine [cytosol] + Na+ [cytosol]. MAR05039, encoded by SLC28A1. PMID 12856181, 10772724. MetaNetX MNXR105433.
- deoxyadenosine [cytosol] <=> deoxyadenosine [extracellular]. MAR06367, encoded by SLC29A1 or SLC29A2. PMID 12838422, 12006583, 14747464, 16595656, 17187757, 17279066, 7479738. MetaNetX MNXR97081.
- deoxyadenosine [extracellular] + 2 Na+ [extracellular] => deoxyadenosine [cytosol] + 2 Na+ [cytosol]. MAR06363, encoded by SLC28A3. PMID 12856181.
- deoxycytidine [extracellular] + Na+ [extracellular] => deoxycytidine [cytosol] + Na+ [cytosol]. MAR05040, encoded by SLC28A1. PMID 12856181, 10772724. MetaNetX MNXR105434.
- deoxycytidine [cytosol] <=> deoxycytidine [extracellular]. MAR06368, encoded by SLC29A1 or SLC29A2. PMID 12838422, 12006583, 14747464, 16595656, 17187757, 17279066, 7479738. MetaNetX MNXR97208.
- deoxycytidine [extracellular] + 2 Na+ [extracellular] => deoxycytidine [cytosol] + 2 Na+ [cytosol]. MAR06364, encoded by SLC28A3. PMID 12856181.
- deoxycytidine [cytosol] <=> deoxycytidine [mitochondria]. MAR08475, encoded by SLC29A1 or SLC29A2. PMID 12838422, 12006583, 14747464, 16595656, 17187757, 17279066, 7479738.
- deoxycytidine [cytosol] <=> deoxycytidine [nucleus]. MAR08476, encoded by SLC29A1 or SLC29A2. PMID 12838422, 12006583, 14747464, 16595656, 17187757, 17279066, 7479738.
- deoxyguanosine [extracellular] + Na+ [extracellular] => deoxyguanosine [cytosol] + Na+ [cytosol]. MAR05041, encoded by SLC28A2. PMID 12856181, 10772724. MetaNetX MNXR105435.
- deoxyguanosine [cytosol] <=> deoxyguanosine [extracellular]. MAR06366, encoded by SLC29A1 or SLC29A2. PMID 12838422, 12006583, 14747464, 16595656, 17187757, 17279066, 7479738. MetaNetX MNXR97324.
- deoxyguanosine [extracellular] + 2 Na+ [extracellular] => deoxyguanosine [cytosol] + 2 Na+ [cytosol]. MAR06359, encoded by SLC28A3. PMID 12856181.
- deoxyguanosine [cytosol] => deoxyguanosine [mitochondria]. MAR04997, encoded by SLC29A1 or SLC29A2. PMID 12006583, 16595656, 17187757, 3566277. MetaNetX MNXR97324.
- Fe2+ [extracellular] + H+ [extracellular] => Fe2+ [cytosol] + H+ [cytosol]. MAR05987, encoded by SLC11A1 or SLC11A2 or SLC40A1. PMID 14530970. Rhea 29581, 29579; MetaNetX MNXR99505.
- Fe2+ [cytosol] => Fe2+ [extracellular]. MAR09197, encoded by SLC40A1. Rhea 28487, 28486.
- Fe2+ [cytosol] => Fe2+ [mitochondria]. MAR05420, encoded by SLC25A37 or SLC25A28. MetaNetX MNXR99501.
- Fe2+ [cytosol] + H+ [inner mitochondria] => Fe2+ [mitochondria] + H+ [mitochondria]. Transport of Iron (Fe2+), Mitochondrial, no gene assigned. PMID 10383398, 12755454. MetaNetX MNXR99501.
- H+ [extracellular] + zinc [extracellular] => H+ [cytosol] + zinc [cytosol]. MAR05989, encoded by SLC7A6 or SLC39A14 or SLC11A2 or SLC39A8 or SLC39A5 or SLC39A6 or SLC39A3 or SLC39A1 or SLC39A4 or SLC39A2 or SLC39A10. PMID 14530970. MetaNetX MNXR105981.
- zinc [cytosol] => zinc [extracellular]. MAR06370, encoded by SLC30A1. PMID 12748859. MetaNetX MNXR105280.
- zinc [cytosol] => zinc [Golgi apparatus]. MAR09199, encoded by SLC30A6 or SLC30A7.
- zinc [cytosol] <=> zinc [endoplasmic reticulum]. MAR09200, encoded by SLC39A7.
- H+ [extracellular] + thiamin [extracellular] => H+ [cytosol] + thiamin [cytosol]. MAR06059, encoded by SLC19A2 or SLC19A3. PMID 14770311. MetaNetX MNXR104829.
- thiamin [cytosol] + H+ [inner mitochondria] => H+ [mitochondria] + thiamin [mitochondria]. Thiamine Transport in via Proton Symport, Mitochondrial (EC 2.3.1.21), no gene assigned. PMID 12014993. MetaNetX MNXR104828.
- ATP [cytosol] + H2O [cytosol] + thiamin [cytosol] => ADP [cytosol] + H+ [cytosol] + Pi [cytosol] + thiamin [extracellular]. Transport of Thiamine, no gene assigned. PMID 10964259, 8254515. MetaNetX MNXR104816. https://doi.org/10.1258/000456306775141713 chapter 11, page 275
- thiamin [extracellular] <=> thiamin [cytosol]. Thiamine Transprot (Passive - Red Blood Cell), no gene assigned. PMID 21749716. MetaNetX MNXR104831.
- H+ [cytosol] + thiamin [extracellular] <=> H+ [extracellular] + thiamin [cytosol]. Thiamine Transport in via Proton Antiport, encoded by SLC19A2 or SLC19A3. MetaNetX MNXR104829.
- noradrenaline [cytosol] <=> noradrenaline [extracellular]. MAR06241, encoded by SLC22A2 or SLC22A3 or SLC29A4 or SLC22A1. PMID 12883891. MetaNetX MNXR102019.
- 2 Na+ [extracellular] + noradrenaline [extracellular] => 2 Na+ [cytosol] + noradrenaline [cytosol]. MAR06242, encoded by SLC6A2 or SLC6A3.
- 2 ATP [cytosol] + 2 H2O [cytosol] + 3 noradrenaline [cytosol] => 2 ADP [cytosol] + 2 H+ [cytosol] + 3 noradrenaline [extracellular] + 2 Pi [cytosol]. MAR07637, encoded by SLC18A1 or SLC18A2. MetaNetX MNXR102017.
- Na+ [extracellular] + noradrenaline [extracellular] => Na+ [cytosol] + noradrenaline [cytosol]. MAR09615, encoded by SLC6A2 or SLC6A3.
- ATP [cytosol] + H2O [cytosol] + noradrenaline [cytosol] => ADP [cytosol] + H+ [cytosol] + noradrenaline [extracellular] + Pi [cytosol]. Secretion of Noradrenaline  via Secretory Vesicle (ATP Driven) (EC 2.7.7.18), encoded by SLC18A1 or SLC18A2. PMID 12827358, 15383652. MetaNetX MNXR102017.
- serotonin [cytosol] <=> serotonin [extracellular]. MAR06243, encoded by SLC22A2 or SLC22A3 or SLC29A4 or SLC22A1. PMID 12883891. MetaNetX MNXR104538.
- 2 K+ [cytosol] + 2 Na+ [extracellular] + serotonin [extracellular] => 2 K+ [extracellular] + 2 Na+ [cytosol] + serotonin [cytosol]. MAR06244, encoded by SLC6A4.
- H+ [extracellular] + serotonin [extracellular] <=> H+ [cytosol] + serotonin [cytosol]. Serotonin Transport by Ent4, encoded by SLC29A4.
- Na+ [extracellular] + serotonin [extracellular] => Na+ [cytosol] + serotonin [cytosol]. MAR09612, no gene assigned.
- LTD4 [cytosol] <=> LTD4 [extracellular]. MAR06251, no gene assigned. PMID 12883891, 12856180, 11023036, 1554704, 18021224, 4553030, 793184, 8725559, 8781017, 12739169.
- thromboxane B2 [cytosol] <=> thromboxane B2 [extracellular]. MAR06253, encoded by SLC22A10. PMID 12883891, 12856180, 11023036, 1554704, 18021224, 4553030, 793184, 8725559, 8781017, 12739169. Rhea 50995, 50992; MetaNetX MNXR106236.
- leukotriene A4 [cytosol] <=> leukotriene A4 [extracellular]. MAR06254, encoded by SLC22A10. PMID 12883891, 12856180, 11023036, 1554704, 18021224, 4553030, 793184, 8725559, 8781017, 12739169.
- leukotriene B4 [cytosol] <=> leukotriene B4 [extracellular]. MAR06255, encoded by SLC22A10. PMID 12883891, 12856180, 11023036, 1554704, 18021224, 4553030, 793184, 8725559, 8781017, 12739169.
- leukotriene F4 [cytosol] <=> leukotriene F4 [extracellular]. MAR06256, encoded by SLC22A10. PMID 12883891, 12856180, 11023036, 1554704, 18021224, 4553030, 793184, 8725559, 8781017, 12739169.
- reverse triiodthyronine [cytosol] <=> reverse triiodthyronine [extracellular]. MAR06257, encoded by SLCO4A1 or SLCO1B1 or SLCO1C1. PMID 12883891, 12856180, 11023036, 1554704, 18021224, 4553030, 793184, 8725559, 8781017, 12739169. MetaNetX MNXR106237.
- prostaglandin A1 [cytosol] <=> prostaglandin A1 [extracellular]. MAR06259, encoded by SLC22A10. PMID 12883891, 12856180, 11023036, 1554704, 18021224, 4553030, 793184, 8725559, 8781017, 12739169. MetaNetX MNXR106238.
- prostaglandin B1 [cytosol] <=> prostaglandin B1 [extracellular]. MAR06261, encoded by SLC22A10. PMID 12883891, 12856180, 11023036, 1554704, 18021224, 4553030, 793184, 8725559, 8781017, 12739169. MetaNetX MNXR106240.
- prostaglandin B2 [cytosol] <=> prostaglandin B2 [extracellular]. MAR06262, encoded by SLC22A10. PMID 12883891, 12856180, 11023036, 1554704, 18021224, 4553030, 793184, 8725559, 8781017, 12739169. MetaNetX MNXR106241.
- prostaglandin C1 [cytosol] <=> prostaglandin C1 [extracellular]. MAR06263, encoded by SLC22A10. PMID 12883891, 12856180, 11023036, 1554704, 18021224, 4553030, 793184, 8725559, 8781017, 12739169. MetaNetX MNXR106242.
- prostaglandin C2 [cytosol] <=> prostaglandin C2 [extracellular]. MAR06264, encoded by SLC22A10. PMID 12883891, 12856180, 11023036, 1554704, 18021224, 4553030, 793184, 8725559, 8781017, 12739169. MetaNetX MNXR106243.
- prostaglandin D1 [cytosol] <=> prostaglandin D1 [extracellular]. MAR06265, encoded by SLC22A10. PMID 12883891, 12856180, 11023036, 1554704, 18021224, 4553030, 793184, 8725559, 8781017, 12739169. MetaNetX MNXR106244.
- deoxyinosine [extracellular] + Na+ [extracellular] => deoxyinosine [cytosol] + Na+ [cytosol]. MAR06354, encoded by SLC28A2 or SLC28A3. PMID 12856181, 10772724. MetaNetX MNXR106296.
- deoxyinosine [cytosol] => deoxyinosine [extracellular]. MAR06369, encoded by SLC29A1 or SLC29A2. PMID 12838422, 12006583, 14747464, 16595656, 17187757, 17279066, 7479738. MetaNetX MNXR97466.
- deoxyinosine [extracellular] + 2 Na+ [extracellular] => deoxyinosine [cytosol] + 2 Na+ [cytosol]. MAR06365, encoded by SLC28A3. PMID 12856181.
- ATP [cytosol] + H2O [cytosol] + sulfotaurolithocholate [cytosol] => ADP [cytosol] + H+ [cytosol] + Pi [cytosol] + sulfotaurolithocholate [extracellular]. MAR06392, encoded by ABCC1. PMID 17404808. MetaNetX MNXR106316.
- Na+ [extracellular] + sulfotaurolithocholate [extracellular] => Na+ [cytosol] + sulfotaurolithocholate [cytosol]. MAR09621, encoded by SLC10A6.
- nitrite [cytosol] <=> nitrite [extracellular]. MAR06991, no gene assigned. Rhea 28986, 28983.
- H+ [extracellular] + nitrite [extracellular] <=> H+ [cytosol] + nitrite [cytosol]. Nitrite Dioxide Transport, Assumed Diffusion, no gene assigned. Rhea 28982, 28979; MetaNetX MNXR101984.
- 2 ATP [cytosol] + 2 H2O [cytosol] + 3 histamine [cytosol] => 2 ADP [cytosol] + 2 H+ [cytosol] + 3 histamine [extracellular] + 2 Pi [cytosol]. MAR07633, encoded by SLC18A1 or SLC18A2. MetaNetX MNXR100640.
- D-aspartate [extracellular] + H+ [extracellular] + K+ [cytosol] + 3 Na+ [extracellular] => D-aspartate [cytosol] + H+ [cytosol] + K+ [extracellular] + 3 Na+ [cytosol]. MAR07639, encoded by SLC1A3 or SLC1A6 or SLC1A1 or SLC1A2 or SLC1A7. MetaNetX MNXR96082.
- D-aspartate [cytosol] <=> D-aspartate [peroxisome]. MAR07640, no gene assigned. MetaNetX MNXR96081.
- D-aspartate [cytosol] <=> D-aspartate [extracellular]. D-Aspartate Transport, Extracellular, no gene assigned. MetaNetX MNXR96081. D-aspartate may exit by diffusion or require specific transporters.
- biotin [extracellular] + H+ [extracellular] => biotin [cytosol] + H+ [cytosol]. MAR07666, encoded by SLC16A1. MetaNetX MNXR96334.
- biotin [cytosol] <=> biotin [nucleus]. MAR07665, no gene assigned. Rhea 28461, 28458; MetaNetX MNXR96333.
- biotin [cytosol] + H+ [cytosol] <=> H+ [mitochondria] + biotin [mitochondria]. Biotin Reversible Transport via Proton Symport, Mitochondria (EC 3.5.1.12), encoded by SLC16A1. PMID 12949353, 15121743, 16011464. MetaNetX MNXR96334.
- biotin [cytosol] => biotin [extracellular]. Release of Biotin Across the Basolatral Membrane, no gene assigned. PMID 1953660, 21749321. Rhea 28459, 28458; MetaNetX MNXR96333. https://doi.org/10.1258/000456306775141713 chapter 16, page 339-340
- ATP [cytosol] + biotin [extracellular] + H2O [cytosol] + 2 Na+ [extracellular] => ADP [cytosol] + biotin [cytosol] + H+ [cytosol] + 2 Na+ [cytosol] + Pi [cytosol]. MAR07667, encoded by SLC5A6. MetaNetX MNXR96336.
- biotin [extracellular] + 2 Na+ [extracellular] => biotin [cytosol] + 2 Na+ [cytosol]. MAR09609, encoded by SLC5A6.
- ATP [cytosol] + biotin [extracellular] + H2O [cytosol] + Na+ [extracellular] => ADP [cytosol] + biotin [cytosol] + H+ [cytosol] + Na+ [cytosol] + Pi [cytosol]. Biotin Transport via Sodium Symport, encoded by SLC5A6. PMID 10329687, 10334869, 12646417, 15561972, 9516450. MetaNetX MNXR96336.
- biotin [extracellular] + H+ [cytosol] => biotin [cytosol] + H+ [extracellular]. Biotin Uptake (Antiport), encoded by SLC19A3. PMID 14770311, 15623830. MetaNetX MNXR96337.
- vitamin D3 [cytosol] => vitamin D3 [extracellular]. MAR08015, no gene assigned. MetaNetX MNXR105203.
- acetone [extracellular] + H+ [extracellular] => acetone [cytosol] + H+ [cytosol]. MAR08364, encoded by SLC16A7 or SLC16A3 or SLC16A1. MetaNetX MNXR95230.
- acetone [cytosol] + H+ [inner mitochondria] => acetone [mitochondria] + H+ [mitochondria]. MAR08365, encoded by SLC16A1. MetaNetX MNXR95230.
- acetone [mitochondria] => acetone [extracellular]. Free Diffusion, no gene assigned. PMID 4358819.
- 2 ATP [cytosol] + 2 H2O [cytosol] + 3 L-metanephrine [cytosol] => 2 ADP [cytosol] + 2 H+ [cytosol] + 3 L-metanephrine [extracellular] + 2 Pi [cytosol]. MAR08922, no gene assigned. MetaNetX MNXR101465.
- L-metanephrine [extracellular] <=> L-metanephrine [cytosol]. Transport of Metanephrine, no gene assigned. PMID 24870542.
- ATP [cytosol] + H2O [cytosol] + L-metanephrine [cytosol] => ADP [cytosol] + H+ [cytosol] + L-metanephrine [extracellular] + Pi [cytosol]. Metanephrine Secretion via Secretory Vesicle (ATP Driven) (EC 1.1.1.37), no gene assigned. MetaNetX MNXR101465.
- ATP [cytosol] + H2O [cytosol] + phylloquinone [extracellular] => ADP [cytosol] + H+ [cytosol] + phylloquinone [cytosol] + Pi [cytosol]. MAR08923, no gene assigned. MetaNetX MNXR102652.
- phylloquinone [cytosol] => phylloquinone [extracellular]. Transport of Vitamin K into Lymph, no gene assigned. PMID 18841274. MetaNetX MNXR105205.
- D-proline [extracellular] + H+ [extracellular] => D-proline [cytosol] + H+ [cytosol]. MAR08929, encoded by SLC36A1. MetaNetX MNXR103188.
- D-proline [cytosol] + H+ [cytosol] <=> D-proline [lysosome] + H+ [lysosome]. MAR08928, encoded by SLC36A1. MetaNetX MNXR103188.
- D-proline [cytosol] <=> D-proline [extracellular]. D-Proline Transport, Extracellular, no gene assigned. MetaNetX MNXR103209. added during gap-filling. Diffusion into the blood is assumed.
- etiocholanolone [cytosol] <=> etiocholanolone [extracellular]. MAR09178, no gene assigned.
- D-ornithine [cytosol] <=> D-ornithine [extracellular]. MAR09180, no gene assigned.
- D-ornithine [cytosol] + H+ [extracellular] <=> D-ornithine [extracellular] + H+ [cytosol]. Transport of Ornithine, Extracellular Space, no gene assigned. PMID 12807890.
- creatinine [cytosol] <=> creatinine [extracellular]. MAR09195, encoded by SLC22A2.
- creatinine [extracellular] + H+ [extracellular] => creatinine [cytosol] + H+ [cytosol]. MAR09619, encoded by SLC47A1 or SLC47A2.
- vitamin D3 [cytosol] + H+ [inner mitochondria] => H+ [mitochondria] + vitamin D3 [mitochondria]. MAR02116, encoded by FOSL1.
- vitamin D3 [mitochondria] <=> vitamin D3 [cytosol]. Vitamin D3 Transport from Mitochondria, no gene assigned. MetaNetX MNXR105203.
- calcitriol [cytosol] <=> calcitriol [mitochondria]. MAR02127, no gene assigned.
- calcitriol + H+ + NADPH + O2 => calcitetrol + H2O + NADP+ in the mitochondria. calcitriol,adrenodoxin:oxygen oxidoreductase (24-hydroxylating) (EC 1.14.13.126), encoded by CYP24A1. Rhea 24964; KEGG R09515.
- 5-aminolevulinate [cytosol] <=> 5-aminolevulinate [mitochondria]. MAR04743, no gene assigned. Rhea 64819, 64816; MetaNetX MNXR95062.
- leukotriene B4 [cytosol] <=> leukotriene B4 [peroxisome]. MAR01104, no gene assigned.
- leukotriene E4 [cytosol] => leukotriene E4 [peroxisome]. MAR01286, no gene assigned.
- D-ornithine [cytosol] <=> D-ornithine [peroxisome]. MAR09179, no gene assigned.
- D-ornithine [peroxisome] + H+ [cytosol] <=> D-ornithine [cytosol] + H+ [peroxisome]. Transport of Ornithine, Peroxisomal, no gene assigned. PMID 12807890.
- leukotriene E4 [cytosol] <=> leukotriene E4 [nucleus]. MAR01089, no gene assigned.
- leukotriene A4 [cytosol] <=> leukotriene A4 [nucleus]. MAR01094, no gene assigned.
- N-acetylneuraminate [cytosol] <=> N-acetylneuraminate [nucleus]. MAR05424, no gene assigned. Rhea 28994, 28991; MetaNetX MNXR95292.
- H+ [cytosol] + N-acetylneuraminate [cytosol] <=> H+ [lysosome] + N-acetylneuraminate [lysosome]. MAR07196, encoded by SLC17A5. Rhea 28990, 28987; MetaNetX MNXR95291.
- thromboxane B2 [cytosol] <=> thromboxane B2 [endoplasmic reticulum]. Transport of Thromboxane B2, no gene assigned. Rhea 50995, 50992; MetaNetX MNXR106236.
- 7alpha-hydroxycholest-4-en-3-one [cytosol] <=> 7alpha-hydroxycholest-4-en-3-one [endoplasmic reticulum]. MAR01672, no gene assigned. PMID 12543708. MetaNetX MNXR105234.
- 7alpha-hydroxycholest-4-en-3-one [endoplasmic reticulum] + ATP [endoplasmic reticulum] + H2O [endoplasmic reticulum] => 7alpha-hydroxycholest-4-en-3-one [cytosol] + ADP [endoplasmic reticulum] + H+ [endoplasmic reticulum] + Pi [endoplasmic reticulum]. Active Transport, no gene assigned. PMID 12543708. MetaNetX MNXR105427.
- 7alpha-hydroxycholest-4-en-3-one [cytosol] + ATP [cytosol] + H2O [cytosol] => ADP [cytosol] + H+ [cytosol] + Pi [cytosol] + 7alpha-hydroxycholest-4-en-3-one [extracellular]. Transport of 7Alpha-Hydroxycholest-4-En-3-One, Active Transport, encoded by ABCB11 or ABCC3 or ABCC11. PMID 19498215.
- 7alpha-hydroxycholest-4-en-3-one [cytosol] + Na+ [cytosol] <=> Na+ [extracellular] + 7alpha-hydroxycholest-4-en-3-one [extracellular]. Transport of 7Alpha-Hydroxycholest-4-En-3-One, Sodium Symport, encoded by SLC10A1. PMID 19498215.
- LTD4 [cytosol] <=> LTD4 [endoplasmic reticulum]. MAR08553, no gene assigned. MetaNetX MNXR101047.
- leukotriene A4 [cytosol] <=> leukotriene A4 [endoplasmic reticulum]. MAR08914, no gene assigned. MetaNetX MNXR101044.
- leukotriene B4 [cytosol] <=> leukotriene B4 [endoplasmic reticulum]. MAR08915, no gene assigned. MetaNetX MNXR101045.
- etiocholanolone [cytosol] <=> etiocholanolone [endoplasmic reticulum]. MAR09177, no gene assigned.
- ATP [cytosol] + etiocholanolone [endoplasmic reticulum] + H2O [cytosol] => ADP [cytosol] + etiocholanolone [cytosol] + H+ [cytosol] + Pi [cytosol]. Transport of 3Alpha-Hydroxy-5Beta-Androstan-17-One, Endoplasmatic Reticulum, no gene assigned. PMID 15290871.
- ATP [cytosol] + etiocholanolone [cytosol] + H2O [cytosol] => ADP [cytosol] + etiocholanolone [extracellular] + H+ [cytosol] + Pi [cytosol]. Transport of 3Alpha-Hydroxy-5Beta-Androstan-17-One, Extracellular, encoded by ABCB1. PMID 15290871.
- ATP [cytosol] + H2O [cytosol] + histamine [cytosol] => ADP [cytosol] + H+ [cytosol] + histamine [extracellular] + Pi [cytosol]. Histamine Secretion via Secretory Vesicle (ATP Driven) (EC 2.7.1.1), encoded by SLC18A1 or SLC18A2. PMID 12827358, 15383652. MetaNetX MNXR100640.
- Pristanoyl Coenzyme A [peroxisome] <=> Pristanoyl Coenzyme A [cytosol]. Transport of Pristanoyl Coenzyme A, Peroxisomal, no gene assigned. MetaNetX MNXR103184.
- ATP [cytosol] + H2O [cytosol] + Pristanoyl Coenzyme A [cytosol] => ADP [cytosol] + H+ [cytosol] + Pi [cytosol] + Pristanoyl Coenzyme A [peroxisome]. Transport of Pristanoylcoa from Cytosol to Peroxisomes., encoded by ABCD3. PMID 11356164. MetaNetX MNXR103183.
- PS-LD pool [cytosol] <=> PS-LD pool [Golgi apparatus]. Phosphatidylserine Scramblase, no gene assigned. PMID 10856717. MetaNetX MNXR103316.
- ATP [cytosol] + H2O [cytosol] + PS-LD pool [extracellular] => ADP [cytosol] + H+ [cytosol] + Pi [cytosol] + PS-LD pool [cytosol]. Phosphatidylserine Flippase, encoded by ATP8A1 or ATP10A. PMID 10198212, 10856717, 11353404. MetaNetX MNXR103247.
- ATP [cytosol] + H2O [cytosol] + PS-LD pool [cytosol] => ADP [cytosol] + H+ [cytosol] + Pi [cytosol] + PS-LD pool [mitochondria]. Phosphatidylserine Flippase, encoded by ATP8A1 or ATP10A. PMID 10198212, 10856717, 11353404. MetaNetX MNXR103249.
- PS-LD pool [extracellular] <=> PS-LD pool [cytosol]. Transport of Phosphatidylserine (EC 2.7.8.8), no gene assigned. MetaNetX MNXR103316.
- ATP [cytosol] + H2O [cytosol] + PS-LD pool [cytosol] => ADP [cytosol] + H+ [cytosol] + Pi [cytosol] + PS-LD pool [extracellular]. Phosphatidylserine Transport by ABCa1, encoded by ABCA1.
- cobamide-coenzyme [cytosol] => cobamide-coenzyme [extracellular]. Release of B12 by SIMPle Diffusion, no gene assigned. MetaNetX MNXR96480. https://books.google.se/books/about/Advanced_Nutrition_and_Human_Metabolism.html?id=6CBrPX8oIX8C Sareen S. Gropper, Jack L. Smith, James L. Groff (2009) Advanced nutrition and human metabolism, Wadsworth cengage learning, 5th edition, page 359-360.
- cobamide-coenzyme [extracellular] => cobamide-coenzyme [cytosol]. Transport of Adenosylcobalamin into the Intestine, encoded by CUBN and CBLIF and AMN. PMID 19832808. Janos Zempleni, Robert B. Rucker, Donald B. McCormick, John W. Suttie (2007) Handbook of vitamins, CRC press, chapter 13, page 418-422
- H+ [extracellular] + Glycylproline [extracellular] => H+ [cytosol] + Glycylproline [cytosol]. Transport of Glycylproline by the Apical Pept1 Amino Acid Transporters, encoded by SLC15A1. PMID 7858848, 14965252, 14977407, 10330047. MetaNetX MNXR100359.
- Glycylproline [cytosol] <=> Glycylproline [extracellular]. Transport of Glycylproline, no gene assigned. PMID 24870542.
- H+ [extracellular] + Leucylleucine [extracellular] => H+ [cytosol] + Leucylleucine [cytosol]. Transport of Leucylleucine by the Apical Pept1 Amino Acid Transporters, encoded by SLC15A1. PMID 7858848, 14965252, 14977407, 10330047. MetaNetX MNXR101051.
- Leucylleucine [cytosol] <=> Leucylleucine [extracellular]. Transport of Leucylleucine, Reversible, no gene assigned. PMID 24870542.
- H+ [extracellular] + L-Prolinylglycine [extracellular] => H+ [cytosol] + L-Prolinylglycine [cytosol]. Transport of Prolylglycine by the Apical Pept1 Amino Acid Transporters, encoded by SLC15A1. PMID 7858848, 14965252, 14977407, 10330047. MetaNetX MNXR103189.
- L-Prolinylglycine [cytosol] <=> L-Prolinylglycine [extracellular]. Transport of Prolylglycine, no gene assigned. PMID 24870542.
- calcitriol [cytosol] => calcitriol [nucleus]. Tanslocation of 1-Alpha, 25-Dihydroxyvitamin D3 to Nucleus, no gene assigned. PMID 16374421. MetaNetX MNXR94713.
- ATP [cytosol] + H2O [cytosol] + retinal [extracellular] => ADP [cytosol] + H+ [cytosol] + Pi [cytosol] + retinal [cytosol]. Vitamin Transport by ABCa4, encoded by ABCA4.
- retinal [cytosol] <=> retinal [extracellular]. Transport of Retinal, no gene assigned. PMID 24870542.
- (6Z,9Z)-octadecadienoylcarnitine [cytosol] + Na+ [cytosol] => Na+ [extracellular] + (6Z,9Z)-octadecadienoylcarnitine [extracellular]. Transport of 6Z,9Z-Octadecadienoylcarnitine, encoded by SLC22A5.
- (6Z,9Z)-octadecadienoylcarnitine [extracellular] <=> (6Z,9Z)-octadecadienoylcarnitine [cytosol]. Transport of 6Z,9Z-Octadecadienoylcarnitine, no gene assigned.
- Na+ [cytosol] + octadecenoylcarnitine(5) [cytosol] => Na+ [extracellular] + octadecenoylcarnitine(5) [extracellular]. Transport of L-Oleoylcarnitine, encoded by SLC22A5.
- octadecenoylcarnitine(5) [extracellular] <=> octadecenoylcarnitine(5) [cytosol]. Transport of L-Oleoylcarnitine, no gene assigned.
- Na+ [cytosol] + stearoylcarnitine [cytosol] => Na+ [extracellular] + stearoylcarnitine [extracellular]. Transport of O-Octadecanoyl-R-Carnitine, encoded by SLC22A5.
- stearoylcarnitine [extracellular] <=> stearoylcarnitine [cytosol]. Transport of O-Octadecanoyl-R-Carnitine, no gene assigned.
- Na+ [cytosol] + palmitoleoyl-carnitine [cytosol] => Na+ [extracellular] + palmitoleoyl-carnitine [extracellular]. Transport of Palmitoleoyl-Carnitine, encoded by SLC22A5.
- palmitoleoyl-carnitine [extracellular] <=> palmitoleoyl-carnitine [cytosol]. Transport of Palmitoleoyl-Carnitine, no gene assigned.
- Na+ [cytosol] + tetradecenoylcarnitine(5) [cytosol] <=> Na+ [extracellular] + tetradecenoylcarnitine(5) [extracellular]. Transport of Tetradecanoyl Carnitine, Sodium Symport (EC 3.1.1.4), no gene assigned.
- tetradecenoylcarnitine(5) [extracellular] <=> tetradecenoylcarnitine(5) [cytosol]. Transport of Tetradecanoyl Carnitine, no gene assigned. PMID 19720082. MetaNetX MNXR104751.

Subsystem: Transport reactions